Tryptophan metabolism in Bacillus amyloliquefaciens LL3
Subsystem of Path2Models BMID000000140259, a genome-scale metabolic model of Bacillus amyloliquefaciens LL3. It holds 6 reactions and 11 genes.
The model assigns no subsystems; reactions are grouped by the KEGG pathway of their KEGG reaction, so a group may be only a fragment of its pathway. Arrows are two-way because the pipeline did not curate directions.

reaction | equation | compartment | EC | gene rule | PMID
MNXR1863_i: (S)-3-Hydroxybutanoyl-CoA hydro-lyase | H2O + crotonoyl-CoA(4-) ⇌ (S)-3-hydroxybutanoyl-CoA(4-) | intracellular | 4.2.1.-, 4.2.1.116, 4.2.1.17, 4.2.1.55 | LL3_02941 | -
MNXR2899_i: (S)-3-Hydroxybutanoyl-CoA:NAD+ oxidoreductase | H(+) + NADH(2-) + acetoacetyl-CoA(4-) ⇌ (S)-3-hydroxybutanoyl-CoA(4-) + NAD(+) | intracellular | 1.1.1.157, 1.1.1.211, 1.1.1.35 | LL3_03404 or LL3_02602 | -
MNXR103_i: 2-oxoadipate dehydrogenase complex | CoA + 2-oxoadipate(2-) + NAD(+) ⇌ NADH(2-) + CO(2) + glutaryl-CoA(5-) | intracellular | 1.2.1.52, 1.2.4.2, 1.8.1.4, 2.3.1.61 | LL3_02109 | -
MNXR341_i: Acetyl-CoA:acetyl-CoA C-acetyltransferase | CoA + acetoacetyl-CoA(4-) ⇌ 2 acetyl-CoA(4-) | intracellular | 2.3.1.16, 2.3.1.9 | LL3_01121 or LL3_02603 | -
MNXR46091_i: R02670 | 2 H(+) + 2 hydrogen peroxide + 2 superoxide + Cinnavalininate ⇌ 2 3-hydroxyanthranilate + 4 dioxygen | intracellular | 1.11.1.21, 1.11.1.6 | LL3_00959 or LL3_04024 or LL3_04052 | -
MNXR21194_i: substrate,reduced-flaboprotein:oxygen oxidoreductase (RH-hydroxylating or -epoxidizing) | H2O + an oxidized flavoprotein + 6-hydroxymelatonin ⇌ melatonin + a reduced flavoprotein + dioxygen | intracellular | 1.14.14.1 | LL3_00745 or LL3_02800 | -